Arginine biosynthesis - Bacillus thuringiensis serovar chinensis CT-43
KEGG pathway btc00220
Organism: Bacillus thuringiensis serovar chinensis CT-43 (Prokaryotes > Bacteria > Bacilli > Bacillus)
Projected from a reference pathway through KEGG orthologs, so not all of it need apply to this organism.
Class: Metabolism > Amino acid metabolism

## Ornithine biosynthesis, glutamate => ornithine (module M00028, complete in this genome)
1) L-Glutamate => N-Acetyl-L-glutamate. Acetyl-CoA + L-Glutamate <=> CoA + N-Acetyl-L-glutamate (R00259, EC 2.3.1.1). Catalysed by amino-acid N-acetyltransferase: CT43_CH0801; glutamate N-acetyltransferase / amino-acid N-acetyltransferase: argJ (CT43_CH4145).
2) N-Acetyl-L-glutamate => N-Acetyl-L-glutamate 5-phosphate. ATP + N-Acetyl-L-glutamate <=> ADP + N-Acetyl-L-glutamate 5-phosphate (R02649, EC 2.7.2.8). Catalysed by acetylglutamate kinase: argB (CT43_CH4144).
3) N-Acetyl-L-glutamate 5-phosphate => N-Acetyl-L-glutamate 5-semialdehyde. N-Acetyl-L-glutamate 5-semialdehyde + Orthophosphate + NADP+ <=> N-Acetyl-L-glutamate 5-phosphate + NADPH + H+ (R03443, EC 1.2.1.38). Catalysed by N-acetyl-gamma-glutamyl-phosphate reductase: argC (CT43_CH4146).
4) N-Acetyl-L-glutamate 5-semialdehyde => N-Acetylornithine. N-Acetylornithine + 2-Oxoglutarate <=> N-Acetyl-L-glutamate 5-semialdehyde + L-Glutamate (R02283, EC 2.6.1.11). Catalysed by acetylornithine/N-succinyldiaminopimelate aminotransferase: CT43_CH3005, argD (CT43_CH4143).
5) N-Acetylornithine => L-Ornithine. N-Acetylornithine + H2O <=> Acetate + L-Ornithine (R00669, EC 3.5.1.16). Catalysed by acetylornithine deacetylase: CT43_CH2214. Alternatively: N-Acetylornithine + L-Glutamate <=> L-Ornithine + N-Acetyl-L-glutamate (R02282, EC 2.3.1.35). Catalysed by glutamate N-acetyltransferase / amino-acid N-acetyltransferase: argJ.

## Arginine biosynthesis, ornithine => arginine (module M00844, complete in this genome)
1) Carbamoyl phosphate + L-Ornithine => L-Citrulline. Carbamoyl phosphate + L-Ornithine <=> Orthophosphate + L-Citrulline (R01398, EC 2.1.3.3). Catalysed by ornithine carbamoyltransferase: argF_2 (CT43_CH0351), argF_1 (CT43_CH4142).
2) L-Citrulline + L-Aspartate => N-(L-Arginino)succinate. ATP + L-Citrulline + L-Aspartate <=> AMP + Diphosphate + N-(L-Arginino)succinate (R01954, EC 6.3.4.5). Catalysed by argininosuccinate synthase: argG (CT43_CH4651).
3) N-(L-Arginino)succinate => L-Arginine + Fumarate. N-(L-Arginino)succinate <=> Fumarate + L-Arginine (R01086, EC 4.3.2.1). Catalysed by argininosuccinate lyase: argH1 (CT43_CH3493), argH2 (CT43_CH4650).

## Ornithine-ammonia cycle (module M00978, partly present)
1) Ammonia => L-Glutamine. ATP + L-Glutamate + Ammonia <=> ADP + Orthophosphate + L-Glutamine (R00253, EC 6.3.1.2). Catalysed by glutamine synthetase: glnA (CT43_CH3641).
2) L-Glutamine => Carbamoyl phosphate. 2 ATP + L-Glutamine + HCO3- + H2O <=> 2 ADP + Orthophosphate + L-Glutamate + Carbamoyl phosphate (R00575, EC 6.3.5.5). Catalysed by carbamoyl-phosphate synthase large subunit: carB (CT43_CH3887); carbamoyl-phosphate synthase small subunit: CT43_CH3888.
3) Carbamoyl phosphate => L-Citrulline. Reaction R01398 (argF_2, argF_1), as in step 1 of module M00844.
4) L-Citrulline => N-(L-Arginino)succinate. Reaction R01954 (argG), as in step 2 of module M00844.
5) N-(L-Arginino)succinate => L-Arginine. Reaction R01086 (argH1, argH2), as in step 3 of module M00844.
6) L-Arginine => CO2 + Ammonia. Reaction R13308. No gene is listed for this step.

## Further reactions
  N-Acetyl-L-citrulline => L-Citrulline. N-Acetyl-L-citrulline + H2O <=> Acetate + L-Citrulline (R09107, EC 3.5.1.16). Catalysed by acetylornithine deacetylase: CT43_CH2214.
  L-Arginine => L-Ornithine + Urea. L-Arginine + H2O <=> L-Ornithine + Urea (R00551, EC 3.5.3.1). Catalysed by arginase: rocF (CT43_CH0151).
  L-Glutamate <=> Ammonia. L-Glutamate + NAD+ + H2O <=> 2-Oxoglutarate + Ammonia + NADH + H+ (R00243, EC 1.4.1.2). Catalysed by glutamate dehydrogenase: gudB (CT43_CH1418).
  Ammonia <=> Carbamoyl phosphate. ATP + Ammonia + HCO3- <=> ADP + Carbamoyl phosphate + H2O (R00150, EC 2.7.2.2). Catalysed by carbamate kinase: arcC (CT43_CH0353).
  L-Arginine <=> L-Citrulline. L-Arginine + H2O <=> L-Citrulline + Ammonia (R00552, EC 3.5.3.6). Catalysed by arginine deiminase: arcA (CT43_CH0350).
  L-Arginine <=> L-Citrulline. 2 L-Arginine + 3 Reduced flavodoxin + 4 Oxygen <=> 2 L-Citrulline + 2 Nitric oxide + 3 Oxidized flavodoxin + 4 H2O (R11711, EC 1.14.14.47). Catalysed by nitric-oxide synthase, bacterial: nos (CT43_CH5486).
  L-Glutamine => Ammonia. L-Glutamine + H2O <=> L-Glutamate + Ammonia (R00256, EC 3.5.1.2, 6.3.5.5). Catalysed by glutaminase: glsA1 (CT43_CH0423), glsA2 (CT43_CH2421); carbamoyl-phosphate synthase large subunit: carB; carbamoyl-phosphate synthase small subunit: CT43_CH3888; phosphoribosylformylglycinamidine synthase subunit PurQ / glutaminase: purQ (CT43_CH0269).
  2-Oxoglutarate => L-Glutamate. L-Aspartate + 2-Oxoglutarate <=> Oxaloacetate + L-Glutamate (R00355, EC 2.6.1.1). Catalysed by aspartate aminotransferase: aspB (CT43_CH1472).

## Modules complete in this genome
  Ornithine biosynthesis, glutamate => ornithine (M00028)
  Arginine biosynthesis, ornithine => arginine (M00844)
